One subsystem of AGORA2 Providencia alcalifaciens RIMD 1656011, a genome-scale metabolic model of Providencia alcalifaciens RIMD 1656011, version 2.01: 12 reactions and 21 genes.
Reactions are grouped by the subsystem they have in other AGORA2 strains.

1. 3-deoxy-D-arabino-heptulosonate 7-phosphate synthetase, EC 4.1.2.15
   D-Erythrose 4-phosphate + H2O + Phosphoenolpyruvate -> 2-Dehydro-3-deoxy-D-arabino-heptonate 7-phosphate + phosphate  (cytoplasm)
   Genes: HMPREF1565_RS07040 or HMPREF1565_RS04420 or HMPREF1565_RS07765
   MetaNetX MNXR1486

2. 3-dehydroquinate synthase, EC 4.2.3.4
   2-Dehydro-3-deoxy-D-arabino-heptonate 7-phosphate -> 3-Dehydroquinate + phosphate  (cytoplasm)
   Genes: HMPREF1565_RS01970
   MetaNetX MNXR1594

3. 3-dehydroquinate dehydratase, irreversible, EC 4.2.1.10
   3-Dehydroquinate -> 3-Dehydroshikimate + H2O  (cytoplasm)
   Genes: HMPREF1565_RS16715
   MetaNetX MNXR55233

4. shikimate dehydrogenase, EC 1.1.1.25
   3-Dehydroshikimate + H+ + NADPH <-> NADP+ + Shikimate  (cytoplasm)
   Genes: HMPREF1565_RS03730
   MetaNetX MNXR55917

5. shikimate kinase, EC 2.7.1.71
   ATP + Shikimate -> ADP + H+ + Shikimate 5-phosphate  (cytoplasm)
   Genes: HMPREF1565_RS01965 or HMPREF1565_RS07865
   MetaNetX MNXR4842

6. 3-phosphoshikimate 1-carboxyvinyltransferase, EC 2.5.1.19
   Phosphoenolpyruvate + Shikimate 5-phosphate <-> 5-O-(1-Carboxyvinyl)-3-phosphoshikimate + phosphate  (cytoplasm)
   Genes: HMPREF1565_RS07220 or HMPREF1565_RS07760
   MetaNetX MNXR4464

7. chorismate synthase, EC 4.2.3.5
   5-O-(1-Carboxyvinyl)-3-phosphoshikimate -> chorismate + phosphate  (cytoplasm)
   Genes: HMPREF1565_RS12115
   MetaNetX MNXR1160

8. chorismate mutase, EC 5.4.99.5
   chorismate -> Prephenate  (cytoplasm)
   Genes: HMPREF1565_RS07750 or HMPREF1565_RS07760 or HMPREF1565_RS07750
   MetaNetX MNXR1159

9. prephenate dehydratase, EC 4.2.1.51
   H+ + Prephenate -> CO2 + H2O + keto-phenylpyruvate  (cytoplasm)
   Genes: HMPREF1565_RS07750 or HMPREF1565_RS07750 or HMPREF1565_RS07760
   MetaNetX MNXR4404

10. Phenylalanine Transaminase, EC 2.6.1.1, 2.6.1.42, 2.6.1.5, 2.6.1.57, 2.6.1.58, 2.6.1.9
   2-Oxoglutarate + L-phenylalanine <-> L-glutamate + keto-phenylpyruvate  (cytoplasm)
   Genes: HMPREF1565_RS00205 or HMPREF1565_RS06035 or HMPREF1565_RS13405 or HMPREF1565_RS14585 or HMPREF1565_RS14665 or HMPREF1565_RS07335 or HMPREF1565_RS14745
   Rhea 25155; KEGG R00694; MetaNetX MNXR102631

11. Phenylacetaldehyde:NAD+ Oxidoreductase Phenylalanine Metabolism Styrene Degradation, EC 1.2.1.5
   H2O + NAD+ + phenylacetaldehyde -> 2 H+ + NADH + phenylacetate  (cytoplasm)
   Genes: HMPREF1565_RS09230
   MetaNetX MNXR652

12. Phenylacetate Coenzyme A Ligase, EC 6.2.1.30
   ATP + CoA + phenylacetate -> AMP + phenylacetyl-CoA(4-) + Diphosphate  (cytoplasm)
   Genes: HMPREF1565_RS01450
   Rhea 20959; KEGG R02539; MetaNetX MNXR102315

Subsystem: Phenylalanine metabolism